Histidine metabolism in Blautia nov ERR2230116
Subsystem of AGORA2 Blautia nov ERR2230116, a genome-scale metabolic model of Blautia nov ERR2230116, version 2.01. It holds 11 reactions and 11 genes.

1. ATP phosphoribosyltransferase, EC 2.4.2.17
   ATP + 5-Phospho-alpha-D-ribose 1-diphosphate -> Diphosphate + 1-(5-Phosphoribosyl)-ATP  (cytosol)
   Genes: ERR2230116.contigs.RAST.CDS.1111 or (ERR2230116.contigs.RAST.CDS.1110 and unknown gene)

2. phosphoribosyl-ATP pyrophosphatase, EC 3.6.1.31
   Water + 1-(5-Phosphoribosyl)-ATP -> proton + Diphosphate + 1-(5-Phosphoribosyl)-AMP  (cytosol)
   Genes: ERR2230116.contigs.RAST.CDS.1114 and ERR2230116.contigs.RAST.CDS.1114

3. phosphoribosyl-AMP cyclohydrolase, EC 3.5.4.19
   Water + 1-(5-Phosphoribosyl)-AMP -> 1-(5-Phosphoribosyl)-5-[(5-phosphoribosylamino)methylideneamino]imidazole-4-carboxamide  (cytosol)
   Genes: ERR2230116.contigs.RAST.CDS.1114 and ERR2230116.contigs.RAST.CDS.1114

4. 1-(5-phosphoribosyl)-5-[(5-phosphoribosylamino)methylideneamino)imidazole-4-carboxamide isomerase, EC 5.3.1.16
   1-(5-Phosphoribosyl)-5-[(5-phosphoribosylamino)methylideneamino]imidazole-4-carboxamide <-> 5-[(5-phospho-1-deoxyribulos-1-ylamino)methylideneamino]-1-(5-phosphoribosyl)imidazole-4-carboxamide  (cytosol)
   Genes: ERR2230116.contigs.RAST.CDS.1114 or ERR2230116.contigs.RAST.CDS.1971

5. Imidazole-glycerol-3-phosphate synthase, EC 2.4.2.-
   L-glutamine + 5-[(5-phospho-1-deoxyribulos-1-ylamino)methylideneamino]-1-(5-phosphoribosyl)imidazole-4-carboxamide -> 5-Amino-1-(5-Phospho-D-ribosyl)imidazole-4-carboxamide + D-erythro-1-(Imidazol-4-yl)glycerol 3-phosphate + L-glutamate + proton  (cytosol)
   Genes: ERR2230116.contigs.RAST.CDS.3007 and ERR2230116.contigs.RAST.CDS.3008

6. imidazoleglycerol-phosphate dehydratase, EC 4.2.1.19
   D-erythro-1-(Imidazol-4-yl)glycerol 3-phosphate -> Water + 3-(Imidazol-4-yl)-2-oxopropyl phosphate  (cytosol)
   Genes: ERR2230116.contigs.RAST.CDS.1113

7. Histidinol-phosphate aminotransferase (EC 2.6.1.9)
   2-Oxoglutarate + L-Histidinol phosphate <-> L-glutamate + 3-(Imidazol-4-yl)-2-oxopropyl phosphate  (cytosol)
   Genes: unknown gene and ERR2230116.contigs.RAST.CDS.734

8. histidinol-phosphatase, EC 3.1.3.15
   Water + L-Histidinol phosphate -> L-Histidinol + hydrogenphosphate  (cytosol)
   Genes: ERR2230116.contigs.RAST.CDS.2989

9. L-histidinol:NAD+ oxidoreductase
   L-Histidinol + Nicotinamide adenine dinucleotide <-> proton + L-Histidinal + Nicotinamide adenine dinucleotide - reduced  (cytosol)
   Genes: ERR2230116.contigs.RAST.CDS.1112

10. L-histidinal:NAD+ oxidoreductase
   Water + L-Histidinal + Nicotinamide adenine dinucleotide -> 2 proton + L-histidine + Nicotinamide adenine dinucleotide - reduced  (cytosol)
   Genes: ERR2230116.contigs.RAST.CDS.1112

11. Imidazole Acetaldeyde Dehydrogenase, EC 1.2.1.3
   Water + imidazole-4-acetaldehyde + Nicotinamide adenine dinucleotide -> 2 proton + imidazol-4-ylacetate + Nicotinamide adenine dinucleotide - reduced  (cytosol)
   Genes: ERR2230116.contigs.RAST.CDS.2301

Genes: ERR2230116.contigs.RAST.CDS.1111, ERR2230116.contigs.RAST.CDS.1110, ERR2230116.contigs.RAST.CDS.1112, ERR2230116.contigs.RAST.CDS.2989, ERR2230116.contigs.RAST.CDS.734, ERR2230116.contigs.RAST.CDS.3007, ERR2230116.contigs.RAST.CDS.3008, ERR2230116.contigs.RAST.CDS.1113, ERR2230116.contigs.RAST.CDS.2301, ERR2230116.contigs.RAST.CDS.1114, ERR2230116.contigs.RAST.CDS.1971